Model Exported from COBRA Toolbox (emilpaulitz/PCM): MetaCyc:Rubisco shunt
Organism: an organism or community that the file does not name
21 reactions and 16 genes.

1. Pyr kinase (PyrK_h_EXP_1), EC 2.7.1.40
   Adenosine 5-diphosphate + Phosphoenolpyruvate + H+, proton + 0.00453478 prot_G00109 + 0.00471312 prot_G00682 → Adenosine 5-triphosphate + Pyruvate  (chloroplast)
   Genes: ATAre_6_1G38800 and ATAre_6_3G32050
   Rhea 18157, 18158; KEGG R00200; MetaNetX MNXR103371

2. Ru5P kinase (Ru5PK_h), EC 2.7.1.19
   Adenosine 5-triphosphate + Ribulose 5-phosphate + 0.0168559 prot_G00228 → Adenosine 5-diphosphate + H+, proton + Ribulose 1,5-bisphosphate  (chloroplast)
   Genes: ATAre_6_1G38400
   Rhea 19365, 19366; KEGG R01523; MetaNetX MNXR191166

3. Pyr kinase (PyrK_h_EXP_2), EC 2.7.1.40
   Adenosine 5-diphosphate + Phosphoenolpyruvate + H+, proton + 0.00471312 prot_G00682 + 0.00459929 prot_G01339 → Adenosine 5-triphosphate + Pyruvate  (chloroplast)
   Genes: ATAre_6_3G32050 and ATAre_6_5G51160
   Rhea 18157, 18158; KEGG R00200; MetaNetX MNXR103371

4. D-Fructose 6-phosphate:D-glyceraldehyde-3-phosphate glycolaldehyde transferase (reversible) (R01067_REV_EXP_1), EC 2.2.1.1
   2 H+, proton + Xylulose 5-phosphate + Erythrose 4-phosphate + 0.173234 prot_G00504 → D-Fructose 6-phosphate + Glyceraldehyde 3-phosphate  (chloroplast)
   Genes: ATAre_6_2G44020
   Rhea 27626, 27627; KEGG R01067; MetaNetX MNXR106812

5. D-Fructose 6-phosphate:D-glyceraldehyde-3-phosphate glycolaldehyde transferase (R01067_EXP_1), EC 2.2.1.1
   D-Fructose 6-phosphate + Glyceraldehyde 3-phosphate + 0.173234 prot_G00504 → 2 H+, proton + Xylulose 5-phosphate + Erythrose 4-phosphate  (chloroplast)
   Genes: ATAre_6_2G44020
   Rhea 27626, 27627; KEGG R01067; MetaNetX MNXR106812

6. D-Fructose 6-phosphate:D-glyceraldehyde-3-phosphate glycolaldehyde transferase (reversible) (R01067_REV_EXP_2), EC 2.2.1.1
   2 H+, proton + Xylulose 5-phosphate + Erythrose 4-phosphate + 0.173354 prot_G00770 → D-Fructose 6-phosphate + Glyceraldehyde 3-phosphate  (chloroplast)
   Genes: ATAre_6_3G55510
   Rhea 27626, 27627; KEGG R01067; MetaNetX MNXR106812

7. D-Fructose 6-phosphate:D-glyceraldehyde-3-phosphate glycolaldehyde transferase (R01067_EXP_2), EC 2.2.1.1
   D-Fructose 6-phosphate + Glyceraldehyde 3-phosphate + 0.173354 prot_G00770 → 2 H+, proton + Xylulose 5-phosphate + Erythrose 4-phosphate  (chloroplast)
   Genes: ATAre_6_3G55510
   Rhea 27626, 27627; KEGG R01067; MetaNetX MNXR106812

8. sedoheptulose-7-phosphate:D-glyceraldehyde-3-phosphate glyceronetransferase (R08575), EC 2.2.1.2
   2 H+, proton + Glyceraldehyde 3-phosphate + Sedoheptulose 7-phosphate + 0.849979 prot_G01363 → D-Fructose 6-phosphate + Erythrose 4-phosphate  (chloroplast)
   Genes: ATAre_6_5G21210
   Rhea 17053, 17054; KEGG R08575; MetaNetX MNXR112107

9. sedoheptulose-7-phosphate:D-glyceraldehyde-3-phosphate glyceronetransferase (reversible) (R08575_REV), EC 2.2.1.2
   D-Fructose 6-phosphate + Erythrose 4-phosphate + 0.495503 prot_G01363 → 2 H+, proton + Glyceraldehyde 3-phosphate + Sedoheptulose 7-phosphate  (chloroplast)
   Genes: ATAre_6_5G21210
   Rhea 17053, 17054; KEGG R08575; MetaNetX MNXR112107

10. D-Ribulose-5-phosphate 3-epimerase (reversible) (R01529_REV), EC 5.1.3.1
   Xylulose 5-phosphate + 0.000975235 prot_G01209 → Ribulose 5-phosphate  (chloroplast)
   Genes: ATAre_6_5G59490
   Rhea 13677, 13678; KEGG R01529; MetaNetX MNXR104083

11. D-Ribulose-5-phosphate 3-epimerase (R01529), EC 5.1.3.1
   Ribulose 5-phosphate + 0.000975235 prot_G01209 → Xylulose 5-phosphate  (chloroplast)
   Genes: ATAre_6_5G59490
   Rhea 13677, 13678; KEGG R01529; MetaNetX MNXR104083

12. RuBisCO (RBC_h_EXP_1), EC 4.1.1.39
   H2O, water + Ribulose 1,5-bisphosphate + CO2, carbon dioxide + 1.14905 prot_G00291 + 3.58774 prot_O03042 → 2 H+, proton + 2 3-Phosphoglycerate + rubisco carboxylation/oxygenation constraint  (chloroplast)
   Genes: AtCg00490 and ATAre_6_1G59230
   Rhea 23124, 23125; KEGG R00024; MetaNetX MNXR191185

13. D-phosphoglycerate 2,3-phosphomutase (reversible) (R01518_REV_EXP_1), EC 5.4.2.11, 5.4.2.12
   3-Phosphoglycerate + 0.016403 prot_G00282 → 2-Phosphoglycerate  (chloroplast)
   Genes: ATAre_6_1G30420
   Rhea 15901, 15902; KEGG R01518; MetaNetX MNXR102547

14. 2-phospho-D-glycerate hydro-lyase (phosphoenolpyruvate-forming) (R00658), EC 4.2.1.11
   2-Phosphoglycerate + 0.0517983 prot_G00156 → H2O, water + Phosphoenolpyruvate  (chloroplast)
   Genes: ATAre_6_1G65710
   Rhea 10164, 10165; KEGG R00658; MetaNetX MNXR97932

15. 2-phospho-D-glycerate hydro-lyase (phosphoenolpyruvate-forming) (reversible) (R00658_REV), EC 4.2.1.11
   H2O, water + Phosphoenolpyruvate + 0.34968 prot_G00156 → 2-Phosphoglycerate  (chloroplast)
   Genes: ATAre_6_1G65710
   Rhea 10164, 10165; KEGG R00658; MetaNetX MNXR97932

16. D-phosphoglycerate 2,3-phosphomutase (R01518_EXP_1), EC 5.4.2.11, 5.4.2.12
   2-Phosphoglycerate + 0.00271675 prot_G00282 → 3-Phosphoglycerate  (chloroplast)
   Genes: ATAre_6_1G30420
   Rhea 15901, 15902; KEGG R01518; MetaNetX MNXR102547

17. D-phosphoglycerate 2,3-phosphomutase (reversible) (R01518_REV_EXP_2), EC 5.4.2.11, 5.4.2.12
   3-Phosphoglycerate + 0.016358 prot_G00275 → 2-Phosphoglycerate  (chloroplast)
   Genes: ATAre_6_1G69540
   Rhea 15901, 15902; KEGG R01518; MetaNetX MNXR102547

18. D-phosphoglycerate 2,3-phosphomutase (R01518_EXP_2), EC 5.4.2.11, 5.4.2.12
   2-Phosphoglycerate + 0.00270929 prot_G00275 → 3-Phosphoglycerate  (chloroplast)
   Genes: ATAre_6_1G69540
   Rhea 15901, 15902; KEGG R01518; MetaNetX MNXR102547

19. RuBisCO (RBC_h_EXP_2), EC 4.1.1.39
   H2O, water + Ribulose 1,5-bisphosphate + CO2, carbon dioxide + 1.15244 prot_G01378 + 3.58774 prot_O03042 → 2 H+, proton + 2 3-Phosphoglycerate + rubisco carboxylation/oxygenation constraint  (chloroplast)
   Genes: AtCg00490 and ATAre_6_5G37670
   Rhea 23124, 23125; KEGG R00024; MetaNetX MNXR191185

20. RuBisCO (RBC_h_EXP_3), EC 4.1.1.39
   H2O, water + Ribulose 1,5-bisphosphate + CO2, carbon dioxide + 1.15461 prot_G01347 + 3.58774 prot_O03042 → 2 H+, proton + 2 3-Phosphoglycerate + rubisco carboxylation/oxygenation constraint  (chloroplast)
   Genes: AtCg00490 and ATAre_6_5G37680
   Rhea 23124, 23125; KEGG R00024; MetaNetX MNXR191185

21. RuBisCO (RBC_h_EXP_4), EC 4.1.1.39
   H2O, water + Ribulose 1,5-bisphosphate + CO2, carbon dioxide + 1.15129 prot_G01254 + 3.58774 prot_O03042 → 2 H+, proton + 2 3-Phosphoglycerate + rubisco carboxylation/oxygenation constraint  (chloroplast)
   Genes: AtCg00490 and ATAre_6_5G37690
   Rhea 23124, 23125; KEGG R00024; MetaNetX MNXR191185

Genes: ATAre_6_1G38800, ATAre_6_3G32050, ATAre_6_5G51160, ATAre_6_1G65710, ATAre_6_2G44020, ATAre_6_3G55510, ATAre_6_1G30420, ATAre_6_1G69540, ATAre_6_5G59490, ATAre_6_5G21210, AtCg00490, ATAre_6_1G59230, ATAre_6_5G37670, ATAre_6_5G37680, ATAre_6_5G37690, ATAre_6_1G38400